fatty acid beta-oxidation II (peroxisome) in an organism or community that the file does not name
Subsystem of 1496.2544.PATRIC.KEGGprot.bhi (csbl/cdifficile_diet_interactions), a genome-scale metabolic model of an organism or community that the file does not name. It holds 3 reactions and 6 genes.
The model file names no subsystems; reactions are grouped by the subsystem or pathway that their identifiers have in BiGG, VMH, KEGG or MetaCyc, so a group may be only a fragment of its pathway.
Identifiers like ctc:CTC_01387 are KEGG genes, often of other species, which seem to stand in for this genome's matching genes.

- Hexanoyl-CoA + O2 -> (2E)-Hexenoyl-CoA + H2O2 in the cytosol. Acyl-Coa Oxidase (EC 1.3.3.6), encoded by ctc:CTC_01387 or nth:Nther_1881 or cdc:CD196_0931 or acac:EYQ97_00785 or psyt:DSAG12_01122 or fnu:FN1424.
- Myristoyl-CoA + O2 -> (2E)-Tetradecenoyl-CoA + H2O2 in the cytosol. Acyl-Coa Oxidase (EC 1.3.3.6), encoded by psyt:DSAG12_01122.
- O2 + Palmitoyl-CoA -> (2E)-Hexadecenoyl-CoA + H2O2 in the cytosol. Acyl-Coa Oxidase (EC 1.3.3.6), encoded by psyt:DSAG12_01122.

Genes: ctc:CTC_01387, nth:Nther_1881, cdc:CD196_0931, acac:EYQ97_00785, psyt:DSAG12_01122, fnu:FN1424